Pathway: Nitrogen metabolism - Burkholderia mallei SAVP1
KEGG pathway bmv00910
Organism: Burkholderia mallei SAVP1 (Prokaryotes > Bacteria > Betaproteobacteria > Burkholderia)
The steps and any description are KEGG's general ones. This genome's genes are matched to them by orthology.
Class: Metabolism > Energy metabolism

[Assimilatory nitrate reduction, nitrate => ammonia (module M00531, complete in this genome)]
Step 1: Nitrate <=> Nitrite. Nitrite + Acceptor + H2O <=> Nitrate + Reduced acceptor (R00798, EC 1.7.99.-). Catalysed by nitrate reductase / nitrite oxidoreductase, alpha subunit: narG (BMASAVP1_A2241); nitrate reductase / nitrite oxidoreductase, beta subunit: narH (BMASAVP1_A2242); assimilatory nitrate reductase catalytic subunit: BMASAVP1_A0101; nitrate reductase gamma subunit: narI (BMASAVP1_A2244).
Step 2: Nitrite => Ammonia. Ammonia + 3 NAD+ + 2 H2O <=> Nitrite + 3 NADH + 3 H+ (R00787, EC 1.7.1.15, 1.7.1.4). Catalysed by nitrite reductase (NADH) large subunit: nirB-2 (BMASAVP1_0082); nitrite reductase (NADH) small subunit: nirD-2 (BMASAVP1_0081); nitrite reductase [NAD(P)H] small subunit: nirD-1 (BMASAVP1_A0100); nitrite reductase [NAD(P)H] large subunit: nirB-1 (BMASAVP1_A0099). Alternatively: Ammonia + 3 NADP+ + 2 H2O <=> Nitrite + 3 NADPH + 3 H+ (R00789, EC 1.7.1.4). Catalysed by nitrite reductase [NAD(P)H] small subunit: nirD-1; nitrite reductase [NAD(P)H] large subunit: nirB-1.

[Denitrification, nitrate => nitrogen (module M00529, partly present)]
Step 1: Nitrate <=> Nitrite. Reaction R00798 (narG, narH, BMASAVP1_A0101, narI), as in step 1 of module M00531.
Step 2: Nitrite => Nitric oxide. Nitric oxide + H2O + Ferricytochrome c <=> Nitrite + Ferrocytochrome c + H+ (R00783, EC 1.7.2.1). Catalysed by nitrite reductase (NO-forming): BMASAVP1_0548, BMASAVP1_0593. Alternatively: Nitric oxide + H2O + Oxidized azurin <=> Nitrite + Reduced azurin + H+ (R00785, EC 1.7.2.1). Catalysed by nitrite reductase (NO-forming): BMASAVP1_0548, BMASAVP1_0593.
Step 3: Nitric oxide => Nitrous oxide. 2 Nitric oxide + 2 Ferrocytochrome c + 2 H+ <=> Nitrous oxide + 2 Ferricytochrome c + H2O (R00294, EC 1.7.2.5). Catalysed by nitric oxide reductase subunit B: BMASAVP1_A2379, norB (BMASAVP1_0547).
Step 4: Nitrous oxide => Nitrogen. Reaction R02804. No gene is listed for this step.

[Further reactions]
- Nitrate => Nitrite. Nitrate + Hydroquinone <=> Nitrite + Quinone + H2O (R09497, EC 1.7.5.1). Catalysed by nitrate reductase / nitrite oxidoreductase, alpha subunit: narG; nitrate reductase / nitrite oxidoreductase, beta subunit: narH; nitrate reductase gamma subunit: narI.
- Carbamoyl phosphate => Carbamate. ATP + Carbamate <=> ADP + Carbamoyl phosphate (R01395, EC 2.7.2.2). Catalysed by carbamate kinase: arcC (BMASAVP1_A1587).
- Ammonia => L-Glutamine. ATP + L-Glutamate + Ammonia <=> ADP + Orthophosphate + L-Glutamine (R00253, EC 6.3.1.2). Catalysed by glutamine synthetase: glnA (BMASAVP1_A2253), BMASAVP1_A2355.
- L-Glutamate <=> Ammonia. L-Glutamate + NAD+ + H2O <=> 2-Oxoglutarate + Ammonia + NADH + H+ (R00243, EC 1.4.1.3). Catalysed by glutamate dehydrogenase (NAD(P)+): gdhA (BMASAVP1_A0353).
- L-Glutamate <=> Ammonia. L-Glutamate + NADP+ + H2O <=> 2-Oxoglutarate + Ammonia + NADPH + H+ (R00248, EC 1.4.1.13, 1.4.1.3). Catalysed by glutamate dehydrogenase (NAD(P)+): gdhA; glutamate synthase (NADPH) large chain: gltB (BMASAVP1_A3216); glutamate synthase (NADPH) small chain: gltD (BMASAVP1_A3217).
- L-Glutamine => L-Glutamate. 2 L-Glutamate + NADP+ <=> L-Glutamine + 2-Oxoglutarate + NADPH + H+ (R00114, EC 1.4.1.13). Catalysed by glutamate synthase (NADPH) large chain: gltB; glutamate synthase (NADPH) small chain: gltD.
- CO2 => HCO3-. HCO3- + H+ <=> CO2 + H2O (R10092, EC 4.2.1.1). Catalysed by carbonic anhydrase: BMASAVP1_A3086, BMASAVP1_A1120, cynT (BMASAVP1_A0384).
- HCO3- + Cyanate => Carbamate. Cyanate + H+ + HCO3- <=> CO2 + Carbamate (R03546, EC 4.2.1.104). Catalysed by cyanate lyase: cynS (BMASAVP1_A0385).
- 2-Nitropropane => Nitrite. Ethylnitronate + Oxygen + Reduced FMN <=> Acetaldehyde + Nitrite + FMN + H2O (R00025, EC 1.13.12.16). Catalysed by nitronate monooxygenase: BMASAVP1_A2391, BMASAVP1_A1792.

[Other genes on the map]
- narD (BMASAVP1_A2239): transporter, nitrate/nitrite porter (NNP) family [K02575]
- narK (BMASAVP1_A2240): nitrite extrusion protein [K02575]
- BMASAVP1_A0357: putative nitrate transporter [K02575]
- BMASAVP1_0083: putative nitrate transporter [K02575]

[Modules complete in this genome]
- Assimilatory nitrate reduction, nitrate => ammonia (M00531)
- Dissimilatory nitrate reduction, nitrate => ammonia (M00530)
